Transport, periplasmatic in Escherichia coli KTE113 (part 6 of 6)
Subsystem of AGORA2 Escherichia coli KTE113, a genome-scale metabolic model of Escherichia coli KTE113, version 2.01. It holds 1141 reactions.

reaction | equation | compartment | EC | gene rule | PMID
SCH_57871tepp: beta-glucuronidase reaction product export SCH 57871, periplasmatic | SCH 57871 [cytosol] => SCH 57871 [periplasm] | several | - | - | -
SCH_57871tex: SCH 57871 diffusion extracellular to periplasm | SCH 57871 [extracellular space] <=> SCH 57871 [periplasm] | several | - | - | -
SELNItex: selenite diffusion extracellular to periplasm | selenite [extracellular space] <=> selenite [periplasm] | several | - | - | -
SELtex: selenate diffusion extracellular to periplasm | selenate [extracellular space] <=> selenate [periplasm] | several | - | - | -
SER_Dtex: D-serine diffusion extracellular to periplasm | D-serine [extracellular space] <=> D-serine [periplasm] | several | - | - | -
DSERt2rpp: d_Serine transport via proton symport, periplasmatic | H+ [periplasm] + D-serine [periplasm] <=> H+ [cytosol] + D-serine [cytosol] | several | - | - | -
SER_Ltex: L-serine diffusion extracellular to periplasm | L-serine [extracellular space] <=> L-serine [periplasm] | several | - | - | -
r2471pp: Major Facilitator (Mfs) Tcdb:2.A.18.8.1, periplasmatic | H+ [periplasm] + L-serine [periplasm] => H+ [cytosol] + L-serine [cytosol] | several | - | - | -
r2526pp: Major Facilitator (Mfs) Tcdb:2.A.1.44.1, periplasmatic | L-serine [periplasm] <=> L-serine [cytosol] | several | - | - | -
SFND_1689_GLCtex: Nw 1689 Acyl Glucuronide diffusion extracellular to periplasm | Nw 1689 Acyl Glucuronide [extracellular space] <=> Nw 1689 Acyl Glucuronide [periplasm] | several | - | - | -
SFND_1689_GLCt2pp: Glucuronate transport in via proton symport Nw 1689 Acyl Glucuronide, periplasmatic | H+ [periplasm] + Nw 1689 Acyl Glucuronide [periplasm] => H+ [cytosol] + Nw 1689 Acyl Glucuronide [cytosol] | several | - | - | -
SFND_1689tepp: beta-glucuronidase reaction product export Nw 1689 (N-Dealkylated Safinamide), periplasmatic | Nw 1689 (N-Dealkylated Safinamide) [cytosol] => Nw 1689 (N-Dealkylated Safinamide) [periplasm] | several | - | - | -
SFND_1689tex: Nw 1689 (N-Dealkylated Safinamide) diffusion extracellular to periplasm | Nw 1689 (N-Dealkylated Safinamide) [extracellular space] <=> Nw 1689 (N-Dealkylated Safinamide) [periplasm] | several | - | - | -
SFTZ_GLCtex: Sulfathiazole Glucuronide diffusion extracellular to periplasm | Sulfathiazole Glucuronide [extracellular space] <=> Sulfathiazole Glucuronide [periplasm] | several | - | - | -
SFTZ_GLCt2pp: Glucuronate transport in via proton symport Sulfathiazole Glucuronide, periplasmatic | H+ [periplasm] + Sulfathiazole Glucuronide [periplasm] => H+ [cytosol] + Sulfathiazole Glucuronide [cytosol] | several | - | - | -
SFTZtepp: beta-glucuronidase reaction product export Sulfathiazole, periplasmatic | Sulfathiazole [cytosol] => Sulfathiazole [periplasm] | several | - | - | -
SFTZtex: Sulfathiazole diffusion extracellular to periplasm | Sulfathiazole [extracellular space] <=> Sulfathiazole [periplasm] | several | - | - | -
SHEMEtex: Siroheme diffusion extracellular to periplasm | Siroheme [extracellular space] <=> Siroheme [periplasm] | several | - | - | -
SHEMEabcpp: Siroheme transport via ABC system, periplasmatic | ATP [cytosol] + H2O [cytosol] + Siroheme [periplasm] => ADP [cytosol] + H+ [cytosol] + phosphate [cytosol] + Siroheme [cytosol] | several | - | - | -
SIMVGLUCtex: simvastatin-acyl-glucuronide diffusion extracellular to periplasm | simvastatin-acyl-glucuronide [extracellular space] <=> simvastatin-acyl-glucuronide [periplasm] | several | - | - | -
SIMVGLUCt2pp: Glucuronate transport in via proton symport simvastatin-acyl-glucuronide, periplasmatic | H+ [periplasm] + simvastatin-acyl-glucuronide [periplasm] => H+ [cytosol] + simvastatin-acyl-glucuronide [cytosol] | several | - | - | -
SMAP_GLCtex: 2-Sulfamoylacetylphenol Glucuronide diffusion extracellular to periplasm | 2-Sulfamoylacetylphenol Glucuronide [extracellular space] <=> 2-Sulfamoylacetylphenol Glucuronide [periplasm] | several | - | - | -
SMAP_GLCt2pp: Glucuronate transport in via proton symport 2-Sulfamoylacetylphenol Glucuronide, periplasmatic | H+ [periplasm] + 2-Sulfamoylacetylphenol Glucuronide [periplasm] => H+ [cytosol] + 2-Sulfamoylacetylphenol Glucuronide [cytosol] | several | - | - | -
SMAPtepp: beta-glucuronidase reaction product export 2-Sulfamoylacetylphenol, periplasmatic | 2-Sulfamoylacetylphenol [cytosol] => 2-Sulfamoylacetylphenol [periplasm] | several | - | - | -
SMAPtex: 2-Sulfamoylacetylphenol diffusion extracellular to periplasm | 2-Sulfamoylacetylphenol [extracellular space] <=> 2-Sulfamoylacetylphenol [periplasm] | several | - | - | -
SMVACIDtepp: beta-glucuronidase reaction product export simvastatin dihydroxy acid form, periplasmatic | simvastatin dihydroxy acid form [cytosol] => simvastatin dihydroxy acid form [periplasm] | several | - | - | -
SMVACIDtex: simvastatin dihydroxy acid form diffusion extracellular to periplasm | simvastatin dihydroxy acid form [extracellular space] <=> simvastatin dihydroxy acid form [periplasm] | several | - | - | -
SN38Gtex: SN38 glucuronide diffusion extracellular to periplasm | SN38 glucuronide [extracellular space] <=> SN38 glucuronide [periplasm] | several | - | - | -
SN38Gt2pp: Glucuronate transport in via proton symport SN38 glucuronide, periplasmatic | H+ [periplasm] + SN38 glucuronide [periplasm] => H+ [cytosol] + SN38 glucuronide [cytosol] | several | - | - | -
SN38tepp: beta-glucuronidase reaction product export SN-38 (active metabolite of irinotecan), periplasmatic | SN-38 [cytosol] => SN-38 [periplasm] | several | - | - | -
SN38tex: SN-38 diffusion extracellular to periplasm | SN-38 [extracellular space] <=> SN-38 [periplasm] | several | - | - | -
SO4tex: sulfate diffusion extracellular to periplasm | sulfate [extracellular space] <=> sulfate [periplasm] | several | - | - | -
SO4t2pp: sulfate transport in via proton symport, periplasmatic | H+ [periplasm] + sulfate [periplasm] <=> H+ [cytosol] + sulfate [cytosol] | several | - | - | -
SULabcpp: sulfate transport via ABC system, periplasmatic | ATP [cytosol] + H2O [cytosol] + sulfate [periplasm] => ADP [cytosol] + H+ [cytosol] + phosphate [cytosol] + sulfate [cytosol] | several | 3.6.3.25 | - | -
SPMDtex: Spermidine diffusion extracellular to periplasm | Spermidine [extracellular space] <=> Spermidine [periplasm] | several | - | - | -
SPMDabcpp: spermidine transport via ABC system, periplasmatic | ATP [cytosol] + H2O [cytosol] + Spermidine [periplasm] => ADP [cytosol] + H+ [cytosol] + phosphate [cytosol] + Spermidine [cytosol] | several | 3.6.3.31 | - | -
SPZ_GLCtex: Sulfinpyrazone Glucuronide diffusion extracellular to periplasm | Sulfinpyrazone Glucuronide [extracellular space] <=> Sulfinpyrazone Glucuronide [periplasm] | several | - | - | -
SPZ_GLCt2pp: Glucuronate transport in via proton symport Sulfinpyrazone Glucuronide, periplasmatic | H+ [periplasm] + Sulfinpyrazone Glucuronide [periplasm] => H+ [cytosol] + Sulfinpyrazone Glucuronide [cytosol] | several | - | - | -
SPZ_SFN_GLCtex: Sulfinpyrazone Sulfone Glucuronide diffusion extracellular to periplasm | Sulfinpyrazone Sulfone Glucuronide [extracellular space] <=> Sulfinpyrazone Sulfone Glucuronide [periplasm] | several | - | - | -
SPZ_SFN_GLCt2pp: Glucuronate transport in via proton symport Sulfinpyrazone Sulfone Glucuronide, periplasmatic | H+ [periplasm] + Sulfinpyrazone Sulfone Glucuronide [periplasm] => H+ [cytosol] + Sulfinpyrazone Sulfone Glucuronide [cytosol] | several | - | - | -
SPZ_SFNtepp: beta-glucuronidase reaction product export Sulfinpyrazone Sulfone, periplasmatic | Sulfinpyrazone Sulfone [cytosol] => Sulfinpyrazone Sulfone [periplasm] | several | - | - | -
SPZ_SFNtex: Sulfinpyrazone Sulfone diffusion extracellular to periplasm | Sulfinpyrazone Sulfone [extracellular space] <=> Sulfinpyrazone Sulfone [periplasm] | several | - | - | -
SPZtepp: beta-glucuronidase reaction product export Sulfinpyrazone, periplasmatic | Sulfinpyrazone [cytosol] => Sulfinpyrazone [periplasm] | several | - | - | -
SPZtex: Sulfinpyrazone diffusion extracellular to periplasm | Sulfinpyrazone [extracellular space] <=> Sulfinpyrazone [periplasm] | several | - | - | -
STG_M3tex: Sitagliptin M3 (Ether Glucuronide Conjugate Of A Hydroxylated Derivative) diffusion extracellular to periplasm | Sitagliptin M3 (Ether Glucuronide Conjugate Of A Hydroxylated Derivative) [extracellular space] <=> Sitagliptin M3 (Ether Glucuronide Conjugate Of A Hydroxylated Derivative) [periplasm] | several | - | - | -
STG_M3t2pp: Glucuronate transport in via proton symport Sitagliptin M3 (Ether Glucuronide Conjugate Of A Hydroxylated Derivative), periplasm... <Preview truncated at 128 characters> | H+ [periplasm] + Sitagliptin M3 (Ether Glucuronide Conjugate Of A Hydroxylated Derivative) [periplasm] => H+ [cytosol] + Sitagliptin M3 (Ether Glucuronide Conjugate Of A Hydroxylated Derivative) [cytosol] | several | - | - | -
STG_M4tex: Sitagliptin M4 (N-Carbomyl Glucuronide Conjugate) diffusion extracellular to periplasm | Sitagliptin M4 (N-Carbomyl Glucuronide Conjugate) [extracellular space] <=> Sitagliptin M4 (N-Carbomyl Glucuronide Conjugate) [periplasm] | several | - | - | -
STG_M4t2pp: Glucuronate transport in via proton symport Sitagliptin M4 (N-Carbomyl Glucuronide Conjugate), periplasmatic | H+ [periplasm] + Sitagliptin M4 (N-Carbomyl Glucuronide Conjugate) [periplasm] => H+ [cytosol] + Sitagliptin M4 (N-Carbomyl Glucuronide Conjugate) [cytosol] | several | - | - | -
STGtepp: beta-glucuronidase reaction product export Sitagliptin, periplasmatic | Sitagliptin [cytosol] => Sitagliptin [periplasm] | several | - | - | -
STGtex: Sitagliptin diffusion extracellular to periplasm | Sitagliptin [extracellular space] <=> Sitagliptin [periplasm] | several | - | - | -
STYStex: Stachyose diffusion extracellular to periplasm | Stachyose [extracellular space] <=> Stachyose [periplasm] | several | - | - | -
STYSabcpp: stachyose transport via ABC system (import), periplasmatic | ATP [cytosol] + H2O [cytosol] + Stachyose [periplasm] => ADP [cytosol] + H+ [cytosol] + phosphate [cytosol] + Stachyose [cytosol] | several | - | - | -
SUCRtex: Sucrose diffusion extracellular to periplasm | Sucrose [extracellular space] <=> Sucrose [periplasm] | several | - | - | -
SUCptspp: sucrose transport via PEP:Pyr PTS, periplasmatic | Phosphoenolpyruvate [cytosol] + Sucrose [periplasm] => Pyruvate [cytosol] + Sucrose 6-phosphate [cytosol] | several | - | - | -
SULFACtex: sulfoacetate diffusion extracellular to periplasm | sulfoacetate [extracellular space] <=> sulfoacetate [periplasm] | several | - | - | -
SULFACabcpp: sulfoacetate transport via ABC system, periplasmatic | ATP [cytosol] + H2O [cytosol] + sulfoacetate [periplasm] => ADP [cytosol] + H+ [cytosol] + phosphate [cytosol] + sulfoacetate [cytosol] | several | - | - | -
S_4OH_WARF_GLCtex: S-4-Hydroxywarfarin Glucuronate diffusion extracellular to periplasm | S-4-Hydroxywarfarin Glucuronate [extracellular space] <=> S-4-Hydroxywarfarin Glucuronate [periplasm] | several | - | - | -
S_4OH_WARF_GLCt2pp: Glucuronate transport in via proton symport S-4-Hydroxywarfarin Glucuronate, periplasmatic | S-4-Hydroxywarfarin Glucuronate [periplasm] + H+ [periplasm] => S-4-Hydroxywarfarin Glucuronate [cytosol] + H+ [cytosol] | several | - | - | -
S_4OH_WARFtepp: beta-glucuronidase reaction product export S-4-Hydroxywarfarin, periplasmatic | S-4-Hydroxywarfarin [cytosol] => S-4-Hydroxywarfarin [periplasm] | several | - | - | -
S_4OH_WARFtex: S-4-Hydroxywarfarin diffusion extracellular to periplasm | S-4-Hydroxywarfarin [extracellular space] <=> S-4-Hydroxywarfarin [periplasm] | several | - | - | -
S_6OH_WARF_GLCtex: S-6-Hydroxywarfarin Glucuronate diffusion extracellular to periplasm | S-6-Hydroxywarfarin Glucuronate [extracellular space] <=> S-6-Hydroxywarfarin Glucuronate [periplasm] | several | - | - | -
S_6OH_WARF_GLCt2pp: Glucuronate transport in via proton symport S-6-Hydroxywarfarin Glucuronate, periplasmatic | S-6-Hydroxywarfarin Glucuronate [periplasm] + H+ [periplasm] => S-6-Hydroxywarfarin Glucuronate [cytosol] + H+ [cytosol] | several | - | - | -
S_6OH_WARFtepp: beta-glucuronidase reaction product export S-6-Hydroxywarfarin, periplasmatic | S-6-Hydroxywarfarin [cytosol] => S-6-Hydroxywarfarin [periplasm] | several | - | - | -
S_6OH_WARFtex: S-6-Hydroxywarfarin diffusion extracellular to periplasm | S-6-Hydroxywarfarin [extracellular space] <=> S-6-Hydroxywarfarin [periplasm] | several | - | - | -
TAGURtex: D-Tagaturonate diffusion extracellular to periplasm | D-Tagaturonate [extracellular space] <=> D-Tagaturonate [periplasm] | several | - | - | -
TAGURabcpp: D-Tagaturonate transport via ABC system, periplasmatic | ATP [cytosol] + H2O [cytosol] + D-Tagaturonate [periplasm] => ADP [cytosol] + H+ [cytosol] + phosphate [cytosol] + D-Tagaturonate [cytosol] | several | - | - | -
TATtex: N-(2-Methyl-3-Chlorophenyl)-Anthranilic Acid diffusion extracellular to periplasm | N-(2-Methyl-3-Chlorophenyl)-Anthranilic Acid [extracellular space] <=> N-(2-Methyl-3-Chlorophenyl)-Anthranilic Acid [periplasm] | several | - | - | -
TATt2pp: Glucuronate transport in via proton symport N-(2-Methyl-3-Chlorophenyl)-Anthranilic Acid, periplasmatic | H+ [periplasm] + N-(2-Methyl-3-Chlorophenyl)-Anthranilic Acid [periplasm] => H+ [cytosol] + N-(2-Methyl-3-Chlorophenyl)-Anthranilic Acid [cytosol] | several | - | - | -
TAURtex: Taurine diffusion extracellular to periplasm | Taurine [extracellular space] <=> Taurine [periplasm] | several | - | - | -
TAURabcpp: taurine transport via ABC system, periplasmatic | ATP [cytosol] + H2O [cytosol] + Taurine [periplasm] => ADP [cytosol] + H+ [cytosol] + phosphate [cytosol] + Taurine [cytosol] | several | 3.6.3.36 | - | -
TCHOLAtex: Taurocholate diffusion extracellular to periplasm | taurocholate [extracellular space] <=> taurocholate [periplasm] | several | - | - | -
TDCHOLAtex: taurochenodeoxycholate diffusion extracellular to periplasm | taurochenodeoxycholate [extracellular space] <=> taurochenodeoxycholate [periplasm] | several | - | - | -
TDECHOLAtex: Taurodeoxycholic acid diffusion extracellular to periplasm | Taurodeoxycholic acid [extracellular space] <=> Taurodeoxycholic acid [periplasm] | several | - | - | -
TGZ_GLCtex: Troglitazone Glucuronide diffusion extracellular to periplasm | Troglitazone Glucuronide [extracellular space] <=> Troglitazone Glucuronide [periplasm] | several | - | - | -
TGZ_GLCt2pp: Glucuronate transport in via proton symport Troglitazone Glucuronide, periplasmatic | H+ [periplasm] + Troglitazone Glucuronide [periplasm] => H+ [cytosol] + Troglitazone Glucuronide [cytosol] | several | - | - | -
TGZtepp: beta-glucuronidase reaction product export Troglitazone, periplasmatic | Troglitazone [cytosol] => Troglitazone [periplasm] | several | - | - | -
TGZtex: Troglitazone diffusion extracellular to periplasm | Troglitazone [extracellular space] <=> Troglitazone [periplasm] | several | - | - | -
THFtepp: Tetrahydrofolate secretion, periplasmatic | 5,6,7,8-Tetrahydrofolate [cytosol] => 5,6,7,8-Tetrahydrofolate [periplasm] | several | - | - | -
THFtex: 5,6,7,8-Tetrahydrofolate diffusion extracellular to periplasm | 5,6,7,8-Tetrahydrofolate [extracellular space] <=> 5,6,7,8-Tetrahydrofolate [periplasm] | several | - | - | -
THMtex: Thiamin diffusion extracellular to periplasm | Thiamin [extracellular space] <=> Thiamin [periplasm] | several | - | - | -
THMabcpp: thiamine transport via ABC system, periplasmatic | ATP [cytosol] + H2O [cytosol] + Thiamin [periplasm] => ADP [cytosol] + H+ [cytosol] + phosphate [cytosol] + Thiamin [cytosol] | several | - | - | -
THMt3pp: Thiamine Transport in via Proton Antiport, periplasmatic | H+ [cytosol] + Thiamin [periplasm] <=> H+ [periplasm] + Thiamin [cytosol] | several | - | - | -
THR_Ltex: L-threonine diffusion extracellular to periplasm | L-threonine [extracellular space] <=> L-threonine [periplasm] | several | - | - | -
THRt2rpp: L-threonine reversible transport via proton symport, periplasmatic | H+ [periplasm] + L-threonine [periplasm] <=> H+ [cytosol] + L-threonine [cytosol] | several | - | - | -
THSACMPtepp: beta-glucuronidase reaction product export thiomethyl-sulphoxide-conjugate-acetaminophen, periplasmatic | thiomethyl-sulphoxide-conjugate-acetaminophen [cytosol] => thiomethyl-sulphoxide-conjugate-acetaminophen [periplasm] | several | - | - | -
THSACMPtex: thiomethyl-sulphoxide-conjugate-acetaminophen diffusion extracellular to periplasm | thiomethyl-sulphoxide-conjugate-acetaminophen [extracellular space] <=> thiomethyl-sulphoxide-conjugate-acetaminophen [periplasm] | several | - | - | -
THYMDtex: Thymidine diffusion extracellular to periplasm | Thymidine [extracellular space] <=> Thymidine [periplasm] | several | - | - | -
THMDt2rpp: Thymidine Transport in via Proton Symport Reversible, periplasmatic | H+ [periplasm] + Thymidine [periplasm] <=> H+ [cytosol] + Thymidine [cytosol] | several | - | - | -
TLF_A_1Atepp: beta-glucuronidase reaction product export Tolfenamic Acid 1A, periplasmatic | Tolfenamic Acid 1A [cytosol] => Tolfenamic Acid 1A [periplasm] | several | - | - | -
TLF_A_1Atex: Tolfenamic Acid 1A diffusion extracellular to periplasm | Tolfenamic Acid 1A [extracellular space] <=> Tolfenamic Acid 1A [periplasm] | several | - | - | -
TLF_A_1Btepp: beta-glucuronidase reaction product export Tolfenamic Acid 1B, periplasmatic | Tolfenamic Acid 1B [cytosol] => Tolfenamic Acid 1B [periplasm] | several | - | - | -
TLF_A_1Btex: Tolfenamic Acid 1B diffusion extracellular to periplasm | Tolfenamic Acid 1B [extracellular space] <=> Tolfenamic Acid 1B [periplasm] | several | - | - | -
TLF_A_1Xtepp: beta-glucuronidase reaction product export Tolfenamic Acid 1X, periplasmatic | Tolfenamic Acid 1X [cytosol] => Tolfenamic Acid 1X [periplasm] | several | - | - | -
TLF_A_1Xtex: Tolfenamic Acid 1X diffusion extracellular to periplasm | Tolfenamic Acid 1X [extracellular space] <=> Tolfenamic Acid 1X [periplasm] | several | - | - | -
TLF_A_2Atepp: beta-glucuronidase reaction product export Tolfenamic Acid 2A, periplasmatic | Tolfenamic Acid 2A [cytosol] => Tolfenamic Acid 2A [periplasm] | several | - | - | -
TLF_A_2Atex: Tolfenamic Acid 2A diffusion extracellular to periplasm | Tolfenamic Acid 2A [extracellular space] <=> Tolfenamic Acid 2A [periplasm] | several | - | - | -
TLF_A_2tepp: beta-glucuronidase reaction product export Tolfenamic Acid 2, periplasmatic | Tolfenamic Acid 2 [cytosol] => Tolfenamic Acid 2 [periplasm] | several | - | - | -
TLF_A_2tex: Tolfenamic Acid 2 diffusion extracellular to periplasm | Tolfenamic Acid 2 [extracellular space] <=> Tolfenamic Acid 2 [periplasm] | several | - | - | -
TLF_A_3tepp: beta-glucuronidase reaction product export Tolfenamic Acid 3, periplasmatic | Tolfenamic Acid 3 [cytosol] => Tolfenamic Acid 3 [periplasm] | several | - | - | -
TLF_A_3tex: Tolfenamic Acid 3 diffusion extracellular to periplasm | Tolfenamic Acid 3 [extracellular space] <=> Tolfenamic Acid 3 [periplasm] | several | - | - | -
TLF_A_4tepp: beta-glucuronidase reaction product export Tolfenamic Acid 4, periplasmatic | Tolfenamic Acid 4 [cytosol] => Tolfenamic Acid 4 [periplasm] | several | - | - | -
TLF_A_4tex: Tolfenamic Acid 4 diffusion extracellular to periplasm | Tolfenamic Acid 4 [extracellular space] <=> Tolfenamic Acid 4 [periplasm] | several | - | - | -
TLF_A_M1tex: N-(2-Hydroxymethyl-3-Chlorophenyl)-Anthranilic Acid  diffusion extracellular to periplasm | N-(2-Hydroxymethyl-3-Chlorophenyl)-Anthranilic Acid [extracellular space] <=> N-(2-Hydroxymethyl-3-Chlorophenyl)-Anthranilic Acid [periplasm] | several | - | - | -
TLF_A_M1t2pp: Glucuronate transport in via proton symport N-(2-Hydroxymethyl-3-Chlorophenyl)-Anthranilic Acid, periplasmatic | H+ [periplasm] + N-(2-Hydroxymethyl-3-Chlorophenyl)-Anthranilic Acid [periplasm] => H+ [cytosol] + N-(2-Hydroxymethyl-3-Chlorophenyl)-Anthranilic Acid [cytosol] | several | - | - | -
TLF_A_M2tex: N-(2-Hydroxymethyl-3-Chloro-4-Hydroxyphenyl)-Anthranilic Acid  diffusion extracellular to periplasm | N-(2-Hydroxymethyl-3-Chloro-4-Hydroxyphenyl)-Anthranilic Acid [extracellular space] <=> N-(2-Hydroxymethyl-3-Chloro-4-Hydroxyphenyl)-Anthranilic Acid [periplasm] | several | - | - | -
TLF_A_M2t2pp: Glucuronate transport in via proton symport N-(2-Hydroxymethyl-3-Chloro-4-Hydroxyphenyl)-Anthranilic Acid, periplasmatic | H+ [periplasm] + N-(2-Hydroxymethyl-3-Chloro-4-Hydroxyphenyl)-Anthranilic Acid [periplasm] => H+ [cytosol] + N-(2-Hydroxymethyl-3-Chloro-4-Hydroxyphenyl)-Anthranilic Acid [cytosol] | several | - | - | -
TLF_A_M3tex: N-(2-Formyl-3-Chlorophenyl) Anthranilic Acid  diffusion extracellular to periplasm | N-(2-Formyl-3-Chlorophenyl) Anthranilic Acid [extracellular space] <=> N-(2-Formyl-3-Chlorophenyl) Anthranilic Acid [periplasm] | several | - | - | -
TLF_A_M3t2pp: Glucuronate transport in via proton symport N-(2-Formyl-3-Chlorophenyl) Anthranilic Acid, periplasmatic | H+ [periplasm] + N-(2-Formyl-3-Chlorophenyl) Anthranilic Acid [periplasm] => H+ [cytosol] + N-(2-Formyl-3-Chlorophenyl) Anthranilic Acid [cytosol] | several | - | - | -
TLF_A_M4Atex: Tolfenamic Acid M4A diffusion extracellular to periplasm | Tolfenamic Acid M4A [extracellular space] <=> Tolfenamic Acid M4A [periplasm] | several | - | - | -
TLF_A_M4At2pp: Glucuronate transport in via proton symport Tolfenamic Acid M4A, periplasmatic | H+ [periplasm] + Tolfenamic Acid M4A [periplasm] => H+ [cytosol] + Tolfenamic Acid M4A [cytosol] | several | - | - | -
TLF_A_M4tex: N-(2-Methyl-3- Chloro-4-Hydroxyphenyl)-Anthranilic Acid  diffusion extracellular to periplasm | N-(2-Methyl-3- Chloro-4-Hydroxyphenyl)-Anthranilic Acid [extracellular space] <=> N-(2-Methyl-3- Chloro-4-Hydroxyphenyl)-Anthranilic Acid [periplasm] | several | - | - | -
TLF_A_M4t2pp: Glucuronate transport in via proton symport N-(2-Methyl-3- Chloro-4-Hydroxyphenyl)-Anthranilic Acid, periplasmatic | H+ [periplasm] + N-(2-Methyl-3- Chloro-4-Hydroxyphenyl)-Anthranilic Acid [periplasm] => H+ [cytosol] + N-(2-Methyl-3- Chloro-4-Hydroxyphenyl)-Anthranilic Acid [cytosol] | several | - | - | -
TLF_A_M5Atex: Tolfenamic Acid M5A diffusion extracellular to periplasm | Tolfenamic Acid M5A [extracellular space] <=> Tolfenamic Acid M5A [periplasm] | several | - | - | -
TLF_A_M5At2pp: Glucuronate transport in via proton symport Tolfenamic Acid M5A, periplasmatic | H+ [periplasm] + Tolfenamic Acid M5A [periplasm] => H+ [cytosol] + Tolfenamic Acid M5A [cytosol] | several | - | - | -
TLF_A_M5Btex: Tolfenamic Acid M5B diffusion extracellular to periplasm | Tolfenamic Acid M5B [extracellular space] <=> Tolfenamic Acid M5B [periplasm] | several | - | - | -
TLF_A_M5Bt2pp: Glucuronate transport in via proton symport Tolfenamic Acid M5B, periplasmatic | H+ [periplasm] + Tolfenamic Acid M5B [periplasm] => H+ [cytosol] + Tolfenamic Acid M5B [cytosol] | several | - | - | -
TLF_A_M5tex: N-(2-Methyl-3-Chloro-5-Hydroxyphenyl)-Anthranilic Acid  diffusion extracellular to periplasm | N-(2-Methyl-3-Chloro-5-Hydroxyphenyl)-Anthranilic Acid [extracellular space] <=> N-(2-Methyl-3-Chloro-5-Hydroxyphenyl)-Anthranilic Acid [periplasm] | several | - | - | -
TLF_A_M5t2pp: Glucuronate transport in via proton symport N-(2-Methyl-3-Chloro-5-Hydroxyphenyl)-Anthranilic Acid, periplasmatic | H+ [periplasm] + N-(2-Methyl-3-Chloro-5-Hydroxyphenyl)-Anthranilic Acid [periplasm] => H+ [cytosol] + N-(2-Methyl-3-Chloro-5-Hydroxyphenyl)-Anthranilic Acid [cytosol] | several | - | - | -
TLF_A_M5tepp: beta-glucuronidase reaction product export N-(2-Methyl-3-Chloro-5-Hydroxyphenyl)-Anthranilic Acid, periplasmatic | N-(2-Methyl-3-Chloro-5-Hydroxyphenyl)-Anthranilic Acid [cytosol] => N-(2-Methyl-3-Chloro-5-Hydroxyphenyl)-Anthranilic Acid [periplasm] | several | - | - | -
TLF_A_M6tex: N-(2-Carboxy-3-Chlorophenyl)-Anthranilic Acid  diffusion extracellular to periplasm | N-(2-Carboxy-3-Chlorophenyl)-Anthranilic Acid [extracellular space] <=> N-(2-Carboxy-3-Chlorophenyl)-Anthranilic Acid [periplasm] | several | - | - | -
TLF_A_M6t2pp: Glucuronate transport in via proton symport N-(2-Carboxy-3-Chlorophenyl)-Anthranilic Acid, periplasmatic | H+ [periplasm] + N-(2-Carboxy-3-Chlorophenyl)-Anthranilic Acid [periplasm] => H+ [cytosol] + N-(2-Carboxy-3-Chlorophenyl)-Anthranilic Acid [cytosol] | several | - | - | -
TLF_A_M9tex: N-(2-Methyl-3-Chloro-4-Metoxyphenyl)-Anthranilic Acid  diffusion extracellular to periplasm | N-(2-Methyl-3-Chloro-4-Metoxyphenyl)-Anthranilic Acid [extracellular space] <=> N-(2-Methyl-3-Chloro-4-Metoxyphenyl)-Anthranilic Acid [periplasm] | several | - | - | -
TLF_A_M9t2pp: Glucuronate transport in via proton symport N-(2-Methyl-3-Chloro-4-Metoxyphenyl)-Anthranilic Acid, periplasmatic | H+ [periplasm] + N-(2-Methyl-3-Chloro-4-Metoxyphenyl)-Anthranilic Acid [periplasm] => H+ [cytosol] + N-(2-Methyl-3-Chloro-4-Metoxyphenyl)-Anthranilic Acid [cytosol] | several | - | - | -
TLF_Atepp: beta-glucuronidase reaction product export Tolfenamic Acid, periplasmatic | Tolfenamic Acid [cytosol] => Tolfenamic Acid [periplasm] | several | - | - | -
TLF_Atex: Tolfenamic Acid diffusion extracellular to periplasm | Tolfenamic Acid [extracellular space] <=> Tolfenamic Acid [periplasm] | several | - | - | -
TLMS_GLCtex: Telmisartan Glucuronide diffusion extracellular to periplasm | Telmisartan Glucuronide [extracellular space] <=> Telmisartan Glucuronide [periplasm] | several | - | - | -
TLMS_GLCt2pp: Glucuronate transport in via proton symport Telmisartan Glucuronide, periplasmatic | H+ [periplasm] + Telmisartan Glucuronide [periplasm] => H+ [cytosol] + Telmisartan Glucuronide [cytosol] | several | - | - | -
TLMStepp: beta-glucuronidase reaction product export Telmisartan, periplasmatic | Telmisartan [cytosol] => Telmisartan [periplasm] | several | - | - | -
TLMStex: Telmisartan diffusion extracellular to periplasm | Telmisartan [extracellular space] <=> Telmisartan [periplasm] | several | - | - | -
TMACMPtepp: beta-glucuronidase reaction product export thiomethyl-conjugate-acetaminophen, periplasmatic | thiomethyl-conjugate-acetaminophen [cytosol] => thiomethyl-conjugate-acetaminophen [periplasm] | several | - | - | -
TMACMPtex: thiomethyl-conjugate-acetaminophen diffusion extracellular to periplasm | thiomethyl-conjugate-acetaminophen [extracellular space] <=> thiomethyl-conjugate-acetaminophen [periplasm] | several | - | - | -
TMAOtex: Trimethylamine N-oxide diffusion extracellular to periplasm | Trimethylamine N-oxide [extracellular space] <=> Trimethylamine N-oxide [periplasm] | several | - | - | -
TMAtex: trimethylamine diffusion extracellular to periplasm | trimethylamine [extracellular space] <=> trimethylamine [periplasm] | several | - | - | -
TOLCP_AC_GLCtex: Tolcapone N-Acetyl Amino Glucuronide diffusion extracellular to periplasm | Tolcapone N-Acetyl Amino Glucuronide [extracellular space] <=> Tolcapone N-Acetyl Amino Glucuronide [periplasm] | several | - | - | -
TOLCP_AC_GLCt2pp: Glucuronate transport in via proton symport Tolcapone N-Acetyl Amino Glucuronide, periplasmatic | H+ [periplasm] + Tolcapone N-Acetyl Amino Glucuronide [periplasm] => H+ [cytosol] + Tolcapone N-Acetyl Amino Glucuronide [cytosol] | several | - | - | -
TOLCP_ACtepp: beta-glucuronidase reaction product export Tolcapone N-Acetyl Amino Metabolite, periplasmatic | Tolcapone N-Acetyl Amino Metabolite [cytosol] => Tolcapone N-Acetyl Amino Metabolite [periplasm] | several | - | - | -
TOLCP_ACtex: Tolcapone N-Acetyl Amino Metabolite diffusion extracellular to periplasm | Tolcapone N-Acetyl Amino Metabolite [extracellular space] <=> Tolcapone N-Acetyl Amino Metabolite [periplasm] | several | - | - | -
TOLCP_AM_GLCtex: Tolcapone Amine Glucuronide diffusion extracellular to periplasm | Tolcapone Amine Glucuronide [extracellular space] <=> Tolcapone Amine Glucuronide [periplasm] | several | - | - | -
TOLCP_AM_GLCt2pp: Glucuronate transport in via proton symport Tolcapone Amine Glucuronide, periplasmatic | H+ [periplasm] + Tolcapone Amine Glucuronide [periplasm] => H+ [cytosol] + Tolcapone Amine Glucuronide [cytosol] | several | - | - | -
TOLCP_AMtepp: beta-glucuronidase reaction product export Tolcapone Amine Derivative, periplasmatic | Tolcapone Amine Derivative [cytosol] => Tolcapone Amine Derivative [periplasm] | several | - | - | -
TOLCP_AMtex: Tolcapone Amine Derivative diffusion extracellular to periplasm | Tolcapone Amine Derivative [extracellular space] <=> Tolcapone Amine Derivative [periplasm] | several | - | - | -
TOLCP_GLCtex: Tolcapone 3-Beta-D-Glucuronide diffusion extracellular to periplasm | Tolcapone 3-Beta-D-Glucuronide [extracellular space] <=> Tolcapone 3-Beta-D-Glucuronide [periplasm] | several | - | - | -
TOLCP_GLCt2pp: Glucuronate transport in via proton symport Tolcapone 3-Beta-D-Glucuronide, periplasmatic | H+ [periplasm] + Tolcapone 3-Beta-D-Glucuronide [periplasm] => H+ [cytosol] + Tolcapone 3-Beta-D-Glucuronide [cytosol] | several | - | - | -
TOLCPtepp: beta-glucuronidase reaction product export Tolcapone?Ñ?è, periplasmatic | Tolcapone [cytosol] => Tolcapone [periplasm] | several | - | - | -
TOLCPtex: Tolcapone?Ñ?è diffusion extracellular to periplasm | Tolcapone [extracellular space] <=> Tolcapone [periplasm] | several | - | - | -
TPNOHtepp: beta-glucuronidase reaction product export Tempol Hydroxylamine, periplasmatic | Tempol Hydroxylamine [cytosol] => Tempol Hydroxylamine [periplasm] | several | - | - | -
TPNOHtex: Tempol Hydroxylamine diffusion extracellular to periplasm | Tempol Hydroxylamine [extracellular space] <=> Tempol Hydroxylamine [periplasm] | several | - | - | -
TPNO_1GLC_4Gtex: Tempol 1-O-Glucuronide And 4-O-Glucoside diffusion extracellular to periplasm | Tempol 1-O-Glucuronide And 4-O-Glucoside [extracellular space] <=> Tempol 1-O-Glucuronide And 4-O-Glucoside [periplasm] | several | - | - | -
TPNO_1GLC_4Gt2pp: Glucuronate transport in via proton symport Tempol 1-O-Glucuronide And 4-O-Glucoside, periplasmatic | H+ [periplasm] + Tempol 1-O-Glucuronide And 4-O-Glucoside [periplasm] => H+ [cytosol] + Tempol 1-O-Glucuronide And 4-O-Glucoside [cytosol] | several | - | - | -
TPNO_4GLCtex: Tempol 4-O-Glucuronide diffusion extracellular to periplasm | Tempol 4-O-Glucuronide [extracellular space] <=> Tempol 4-O-Glucuronide [periplasm] | several | - | - | -
TPNO_4GLCt2pp: Glucuronate transport in via proton symport Tempol 4-O-Glucuronide, periplasmatic | H+ [periplasm] + Tempol 4-O-Glucuronide [periplasm] => H+ [cytosol] + Tempol 4-O-Glucuronide [cytosol] | several | - | - | -
TPNO_4Gtepp: beta-glucuronidase reaction product export Tempol 4-O-Glucoside, periplasmatic | Tempol 4-O-Glucoside [cytosol] => Tempol 4-O-Glucoside [periplasm] | several | - | - | -
TPNO_4Gtex: Tempol 4-O-Glucoside diffusion extracellular to periplasm | Tempol 4-O-Glucoside [extracellular space] <=> Tempol 4-O-Glucoside [periplasm] | several | - | - | -
TREtex: Trehalose diffusion extracellular to periplasm | Trehalose [extracellular space] <=> Trehalose [periplasm] | several | - | - | -
TREptspp: trehalose transport via PEP:Pyr PTS, periplasmatic | Phosphoenolpyruvate [cytosol] + Trehalose [periplasm] => Pyruvate [cytosol] + alpha,alpha-Trehalose 6-phosphate [cytosol] | several | 2.7.1.69 | - | -
TRP_Ltex: L-tryptophan diffusion extracellular to periplasm | L-tryptophan [extracellular space] <=> L-tryptophan [periplasm] | several | - | - | -
TRPt2rpp: L-tryptophan reversible transport via proton symport, periplasmatic | H+ [periplasm] + L-tryptophan [periplasm] <=> H+ [cytosol] + L-tryptophan [cytosol] | several | - | - | -
TSACMGLUCtex: thiomethyl-sulphoxide-acetaminophen-glucuronide diffusion extracellular to periplasm | thiomethyl-sulphoxide-acetaminophen-glucuronide [extracellular space] <=> thiomethyl-sulphoxide-acetaminophen-glucuronide [periplasm] | several | - | - | -
TSACMGLUCt2pp: Glucuronate transport in via proton symport thiomethyl-sulphoxide-acetaminophen-glucuronide, periplasmatic | H+ [periplasm] + thiomethyl-sulphoxide-acetaminophen-glucuronide [periplasm] => H+ [cytosol] + thiomethyl-sulphoxide-acetaminophen-glucuronide [cytosol] | several | - | - | -
TSULtex: thiosulfate(2-) diffusion extracellular to periplasm | thiosulfate(2-) [extracellular space] <=> thiosulfate(2-) [periplasm] | several | - | - | -
TSULabcpp: thiosulfate transport via ABC system, periplasmatic | ATP [cytosol] + H2O [cytosol] + thiosulfate(2-) [periplasm] => ADP [cytosol] + H+ [cytosol] + phosphate [cytosol] + thiosulfate(2-) [cytosol] | several | 3.6.3.25 | - | -
TTDCAtex: tetradecanoate (n-C14:0) diffusion extracellular to periplasm | tetradecanoate (n-C14:0) [extracellular space] <=> tetradecanoate (n-C14:0) [periplasm] | several | - | - | -
TTDCAt2pp: Tetradecanoate transport via proton symport, periplasmatic | H+ [periplasm] + tetradecanoate (n-C14:0) [periplasm] => H+ [cytosol] + tetradecanoate (n-C14:0) [cytosol] | several | - | - | -
TYR_Ltex: L-tyrosine diffusion extracellular to periplasm | L-tyrosine [extracellular space] <=> L-tyrosine [periplasm] | several | - | - | -
TYRt2rpp: L-tyrosine reversible transport via proton symport, periplasmatic | H+ [periplasm] + L-tyrosine [periplasm] <=> H+ [cytosol] + L-tyrosine [cytosol] | several | - | - | -
URAtex: uracil diffusion extracellular to periplasm | uracil [extracellular space] <=> uracil [periplasm] | several | - | - | -
URAt2pp: uracil transport in via proton symport, periplasmatic | H+ [periplasm] + uracil [periplasm] => H+ [cytosol] + uracil [cytosol] | several | - | - | -
URItex: Uridine diffusion extracellular to periplasm | Uridine [extracellular space] <=> Uridine [periplasm] | several | - | - | -
URIt2rpp: Uridine Transport in via Proton Symport Reversible, periplasmatic | H+ [periplasm] + Uridine [periplasm] <=> H+ [cytosol] + Uridine [cytosol] | several | - | - | -
VAL_Ltex: L-valine diffusion extracellular to periplasm | L-valine [extracellular space] <=> L-valine [periplasm] | several | - | - | -
VALabcpp: L-valine transport via ABC system, periplasmatic | ATP [cytosol] + H2O [cytosol] + L-valine [periplasm] => ADP [cytosol] + H+ [cytosol] + phosphate [cytosol] + L-valine [cytosol] | several | - | - | -
VALt2rpp: L-valine reversible transport via proton symport, periplasmatic | H+ [periplasm] + L-valine [periplasm] <=> H+ [cytosol] + L-valine [cytosol] | several | - | - | -
XANtex: Xanthine diffusion extracellular to periplasm | Xanthine [extracellular space] <=> Xanthine [periplasm] | several | - | - | -
XANt2pp: xanthine transport in via proton symport, periplasmatic | H+ [periplasm] + Xanthine [periplasm] => H+ [cytosol] + Xanthine [cytosol] | several | - | - | -
XTSNtex: xanthosine diffusion extracellular to periplasm | xanthosine [extracellular space] <=> xanthosine [periplasm] | several | - | - | -
XTSNt2rpp: Xanthosine transport via proton symport (periplasm), periplasmatic | H+ [periplasm] + xanthosine [periplasm] <=> H+ [cytosol] + xanthosine [cytosol] | several | - | - | -
XYL_Dtex: aldehydo-D-xylose diffusion extracellular to periplasm | aldehydo-D-xylose [extracellular space] <=> aldehydo-D-xylose [periplasm] | several | - | - | -
XYLabcpp: D-xylose transport via ABC system, periplasmatic | ATP [cytosol] + H2O [cytosol] + aldehydo-D-xylose [periplasm] => ADP [cytosol] + H+ [cytosol] + phosphate [cytosol] + aldehydo-D-xylose [cytosol] | several | - | - | -
XYLtpp: D-Xylose Reversible Transport, periplasmatic | aldehydo-D-xylose [periplasm] <=> aldehydo-D-xylose [cytosol] | several | - | - | -
ZN2tex: Zinc diffusion extracellular to periplasm | Zinc [extracellular space] <=> Zinc [periplasm] | several | - | - | -
ZNabcpp: zinc transport via ABC system, periplasmatic | ATP [cytosol] + H2O [cytosol] + Zinc [periplasm] => ADP [cytosol] + H+ [cytosol] + phosphate [cytosol] + Zinc [cytosol] | several | 3.6.3.5 | - | -